Organism: Mus musculus
Category: Metabolite Pathway / Metabolic

## Description
A triglyceride (TG, triacylglycerol, TAG, or triacylglyceride) is an ester derived from glycerol and three fatty acids. Triglycerides are the main constituents of body fat in humans and other animals, as well as vegetable fat. They are also present in the blood to enable the bidirectional transference of adipose fat and blood glucose from the liver, and are a major component of human skin oils. (Wikipedia) De novo biosynthesis of triglycerides is also known as the phosphatidic acid pathway, and it is mainly associated with the liver and adipose tissue. All membrane-localized enzymes are coloured dark green in the image. First, dihydroxyacetone phosphate (or glycerone phosphate) from glycolysis is used by the cytosolic enzyme glycerol-3-phosphate dehydrogenase [NAD(+)] to synthesize sn-glycerol 3-phosphate. Second, the mitochondrial outer membrane enzyme glycerol-3-phosphate acyltransferase esterifies an acyl-group to the sn-1 position of sn-glycerol 3-phosphate to form 1-acyl-sn-glycerol 3-phosphate (lysophosphatidic acid or LPA). The next three steps are localized to the endoplasmic reticulum membrane. The enzyme 1-acyl-sn-glycerol-3-phosphate acyltransferase converts LPA into phosphatidic acid (1,2-diacyl-sn-glycerol 3-phosphate) by esterifying an acyl-group to the sn-2 position of the glycerol backbone. Next, magnesium-dependent phosphatidate phosphatase catalyzes the conversion of phosphatidic acid into diacylglycerol. Last, the enzyme diacylglycerol O-acyltransferase synthesizes triacylglycerol from diacylglycerol and a fatty acyl-CoA.

## Reactions among these elements
1. Dihydroxyacetone phosphate + NADH => Glycerol 3-phosphate + NAD; catalyst: Glycerol-3-phosphate dehydrogenase [NAD(+)], cytoplasmic (Gpd1)
2. Isoheneicosanoyl-CoA + Glycerol 3-phosphate => Coenzyme A + LysoPA(i-21:0/0:0); catalyst: Glycerol-3-phosphate acyltransferase (Gpam)
3. LysoPA(i-21:0/0:0) + Isohexadecanoyl-CoA => Coenzyme A + PA(i-21:0/i-16:0); catalyst: 1-Acyl-sn-glycerol-3-phosphate acyltransferase (Agpat2)
4. PA(i-21:0/i-16:0) + Water => DG(i-21:0/i-16:0/0:0) + Phosphate; catalyst: Phosphatidate phosphatase (Lpin1)

## Proteins
Glycerol-3-phosphate dehydrogenase [NAD(+)], cytoplasmic (Gpd1, P13707)

## Metabolites
Coenzyme A; DG(i-21:0/i-16:0/0:0); Dihydroxyacetone phosphate; Glycerol 3-phosphate; Hydrogen Ion; Isoheneicosanoyl-CoA; Isohexadecanoyl-CoA; LysoPA(i-21:0/0:0); NAD; NADH; PA(i-21:0/i-16:0); Phosphate; TG(i-21:0/i-16:0/16:0); Water

## References
PMID 3027100, PMID 3755721, PMID 3015943, PMID 1721057, PMID 16682971, PMID 16141072, PMID 9299423, PMID 14656967, PMID 15367102, PMID 11792863, PMID 11138012, PMID 9789033

Pathway: De Novo Triacylglycerol Biosynthesis TG(i-21:0/i-16:0/16:0) (SMP0148554)